One subsystem of AGORA2 Bacillus cereus Rock1 15, a genome-scale metabolic model of Bacillus cereus Rock1 15, version 2.01: 203 reactions and 87 genes (part 2 of 2).

reaction | equation | compartment | EC | gene rule | PMID
isotetradecanoyl-1-acylglycerol-3-phosphate O-acyltransferase | 1-isotetradecanoyl-sn-glycerol 3-phosphate (12-methyl-tridecanoyl, iso-C14) + fa1coa,Iso-C14:0 CoA Isotetradecanoyl-CoA -> CoA + H+ + 1,2-diisotetradecanoyl-sn-glycerol 3-phosphate (12-methyl-tridecanoyl, iso-C14) | cytosol | 2.3.1.51 | WP_000277790.1 or BCERE0018_RS00985 or WP_000616577.1 or BCERE0018_RS10095 | -
isotetradecanoyl-phosphatidate cytidylyltransferase | CTP + H+ + 1,2-diisotetradecanoyl-sn-glycerol 3-phosphate (12-methyl-tridecanoyl, iso-C14) -> CDP-1,2-diisotetradecanoylglycerol (12-methyl-tridecanoyl, iso-C14) + Diphosphate | cytosol | 2.7.7.41 | WP_000813592.1 or BCERE0018_RS18100 | -
isotetradecanoyl-CDPdiacylglycerolsn-glycerol-3-phosphate 3-phosphatidyltransferase | CDP-1,2-diisotetradecanoylglycerol (12-methyl-tridecanoyl, iso-C14) + Glycerol 3-phosphate -> CMP + H+ + Phosphatidylglycerophosphate (12-methyltridecanoyl, iso-C14) | cytosol | 2.7.8.5 | WP_001052967.1 or BCERE0018_RS17900 | -
isotetradecanoyl-Phosphatidylglycerophosphate phosphohydrolase | H2O + Phosphatidylglycerophosphate (12-methyltridecanoyl, iso-C14) -> Phosphatidylglycerol (12-methyltridecanoyl, iso-C14) + phosphate | cytosol | 3.1.3.27 | WP_000665103.1 or (BCERE0018_RS10420 or WP_000868582.1 or BCERE0018_RS22810 or BCERE0018_RS05940) | -
isotetradecanoyl-CDPdiacylglycerol-serine O-phosphatidyltransferase | CDP-1,2-diisotetradecanoylglycerol (12-methyl-tridecanoyl, iso-C14) + L-serine -> CMP + H+ + Phosphatidylserine (12-methyl-tridecanoyl, iso-C14) | cytosol | 2.7.8.8 | WP_000008338.1 or WP_000483080.1 or BCERE0018_RS06585 or BCERE0018_RS28000 or WP_000285417.1 or BCERE0018_RS16245 | -
isotetradecanoyl-phosphatidylserine decarboxylase | H+ + Phosphatidylserine (12-methyl-tridecanoyl, iso-C14) -> CO2 + Phosphatidylethanolamine (12-methyl-tridecanoyl, iso-C14) | cytosol | 4.1.1.65 | WP_001255003.1 or BCERE0018_RS20745 | -
isopentadecanoyl-glycerol-3-phosphate O-acyltransferase | Glycerol 3-phosphate + H+ + fa3coa,Iso-C15:0 CoA Isopentadecanoyl-CoA -> 1-isopentadecanoyl-sn-glycerol 3-phosphate (13-methyl-tetradecanoyl, iso-C15) + CoA | cytosol | 2.3.1.15 | (WP_000610869.1 or WP_000258975.1) or (BCERE0018_RS16770 and BCERE0018_RS18255) | -
isopentadecanoyl-1-acylglycerol-3-phosphate O-acyltransferase | 1-isopentadecanoyl-sn-glycerol 3-phosphate (13-methyl-tetradecanoyl, iso-C15) + fa3coa,Iso-C15:0 CoA Isopentadecanoyl-CoA -> CoA + H+ + 1,2-diisopentadecanoyl-sn-glycerol 3-phosphate (13-methyl-tetradecanoyl, iso-C15) | cytosol | 2.3.1.51 | WP_000277790.1 or BCERE0018_RS10095 or BCERE0018_RS00985 or WP_000616577.1 | -
isopentadecanoyl-phosphatidate cytidylyltransferase | CTP + H+ + 1,2-diisopentadecanoyl-sn-glycerol 3-phosphate (13-methyl-tetradecanoyl, iso-C15) -> CDP-1,2-diisopentadecanoylglycerol (13-methyl-tetradecanoyl, iso-C15) + Diphosphate | cytosol | 2.7.7.41 | WP_000813592.1 or BCERE0018_RS18100 | -
isopentadecanoyl-CDPdiacylglycerolsn-glycerol-3-phosphate 3-phosphatidyltransferase | CDP-1,2-diisopentadecanoylglycerol (13-methyl-tetradecanoyl, iso-C15) + Glycerol 3-phosphate -> CMP + H+ + Phosphatidylglycerophosphate (13-methyltetradecanoyl, iso-C15) | cytosol | 2.7.8.5 | BCERE0018_RS17900 or WP_001052967.1 | -
isopentadecanoyl-Phosphatidylglycerophosphate phosphohydrolase | H2O + Phosphatidylglycerophosphate (13-methyltetradecanoyl, iso-C15) -> Phosphatidylglycerol (13-methyltetradecanoyl, iso-C15) + phosphate | cytosol | 3.1.3.27 | WP_000665103.1 or (BCERE0018_RS22810 or BCERE0018_RS05940 or BCERE0018_RS10420 or WP_000868582.1) | -
isopentadecanoyl-CDPdiacylglycerol-serine O-phosphatidyltransferase | CDP-1,2-diisopentadecanoylglycerol (13-methyl-tetradecanoyl, iso-C15) + L-serine -> CMP + H+ + Phosphatidylserine (13-methyl-tetradecanoyl, iso-C15) | cytosol | 2.7.8.8 | BCERE0018_RS06585 or WP_000008338.1 or WP_000483080.1 or BCERE0018_RS28000 or WP_000285417.1 or BCERE0018_RS16245 | -
isopentadecanoyl-phosphatidylserine decarboxylase | H+ + Phosphatidylserine (13-methyl-tetradecanoyl, iso-C15) -> CO2 + Phosphatidylethanolamine (13-methyl-tetradecanoyl, iso-C15) | cytosol | 4.1.1.65 | WP_001255003.1 or BCERE0018_RS20745 | -
isohexadecanoyl-glycerol-3-phosphate O-acyltransferase | Glycerol 3-phosphate + H+ + fa6coa,Iso-C16:0 CoA Isohexadecanoyl-CoA -> 1-isohexadecanoyl-sn-glycerol 3-phosphate (14-methyl-pentadecanoyl, iso-C16) + CoA | cytosol | 2.3.1.15 | (WP_000610869.1 or WP_000258975.1) or (BCERE0018_RS16770 and BCERE0018_RS18255) | -
isohexadecanoyl-1-acylglycerol-3-phosphate O-acyltransferase | 1-isohexadecanoyl-sn-glycerol 3-phosphate (14-methyl-pentadecanoyl, iso-C16) + fa6coa,Iso-C16:0 CoA Isohexadecanoyl-CoA -> CoA + H+ + 1,2-diisohexadecanoyl-sn-glycerol 3-phosphate (14-methyl-pentadecanoyl, iso-C16) | cytosol | 2.3.1.51 | WP_000277790.1 or BCERE0018_RS10095 or WP_000616577.1 or BCERE0018_RS00985 | -
isohexadecanoyl-phosphatidate cytidylyltransferase | CTP + H+ + 1,2-diisohexadecanoyl-sn-glycerol 3-phosphate (14-methyl-pentadecanoyl, iso-C16) -> CDP-1,2-diisohexadecanoylglycerol (14-methyl-pentadecanoyl, iso-C16) + Diphosphate | cytosol | 2.7.7.41 | BCERE0018_RS18100 or WP_000813592.1 | -
isohexadecanoyl-CDPdiacylglycerolsn-glycerol-3-phosphate 3-phosphatidyltransferase | CDP-1,2-diisohexadecanoylglycerol (14-methyl-pentadecanoyl, iso-C16) + Glycerol 3-phosphate -> CMP + H+ + Phosphatidylglycerophosphate (14-methylpentadecanoyl, iso-C16) | cytosol | 2.7.8.5 | WP_001052967.1 or BCERE0018_RS17900 | -
isohexadecanoyl-Phosphatidylglycerophosphate phosphohydrolase | H2O + Phosphatidylglycerophosphate (14-methylpentadecanoyl, iso-C16) -> Phosphatidylglycerol (14-methylpentadecanoyl, iso-C16) + phosphate | cytosol | 3.1.3.27 | WP_000665103.1 or (WP_000868582.1 or BCERE0018_RS10420 or BCERE0018_RS05940 or BCERE0018_RS22810) | -
isohexadecanoyl-CDPdiacylglycerol-serine O-phosphatidyltransferase | CDP-1,2-diisohexadecanoylglycerol (14-methyl-pentadecanoyl, iso-C16) + L-serine -> CMP + H+ + Phosphatidylserine (14-methyl-pentadecanoyl, iso-C16) | cytosol | 2.7.8.8 | BCERE0018_RS06585 or WP_000008338.1 or WP_000483080.1 or BCERE0018_RS16245 or WP_000285417.1 or BCERE0018_RS28000 | -
isohexadecanoyl-phosphatidylserine decarboxylase | H+ + Phosphatidylserine (14-methyl-pentadecanoyl, iso-C16) -> CO2 + Phosphatidylethanolamine (14-methyl-pentadecanoyl, iso-C16) | cytosol | 4.1.1.65 | WP_001255003.1 or BCERE0018_RS20745 | -
isoheptadecanoyl-glycerol-3-phosphate O-acyltransferase | Glycerol 3-phosphate + fa11coa, Iso-C17:0 CoA Isoheptadecanoyl-CoA -> 1-isoheptadecanoyl-sn-glycerol 3-phosphate (15-methyl-hexadecanoyl, iso-C17) + CoA | cytosol | 2.3.1.15 | (WP_000610869.1 or WP_000258975.1) or (BCERE0018_RS18255 and BCERE0018_RS16770) | -
isoheptadecanoyl-1-acylglycerol-3-phosphate O-acyltransferase | 1-isoheptadecanoyl-sn-glycerol 3-phosphate (15-methyl-hexadecanoyl, iso-C17) + fa11coa, Iso-C17:0 CoA Isoheptadecanoyl-CoA -> CoA + 1,2-diisoheptadecanoyl-sn-glycerol 3-phosphate (15-methyl-hexadecanoyl, iso-C17) | cytosol | 2.3.1.51 | WP_000616577.1 or BCERE0018_RS00985 or BCERE0018_RS10095 or WP_000277790.1 | -
isoheptadecanoyl-phosphatidate cytidylyltransferase | CTP + H+ + 1,2-diisoheptadecanoyl-sn-glycerol 3-phosphate (15-methyl-hexadecanoyl, iso-C17) -> CDP-1,2-diisoheptadecanoylglycerol (15-methyl-hexadecanoyl, iso-C17) + Diphosphate | cytosol | 2.7.7.41 | WP_000813592.1 or BCERE0018_RS18100 | -
isoheptadecanoyl-CDPdiacylglycerolsn-glycerol-3-phosphate 3-phosphatidyltransferase | CDP-1,2-diisoheptadecanoylglycerol (15-methyl-hexadecanoyl, iso-C17) + Glycerol 3-phosphate -> CMP + H+ + Phosphatidylglycerophosphate (15-methyl-hexadecanoyl, iso-C17) | cytosol | 2.7.8.5 | WP_001052967.1 or BCERE0018_RS17900 | -
isoheptadecanoyl-Phosphatidylglycerophosphate phosphohydrolase | H2O + Phosphatidylglycerophosphate (15-methyl-hexadecanoyl, iso-C17) -> Phosphatidylglycerol (15-methyl-hexadecanoyl, iso-C17) + phosphate | cytosol | 3.1.3.27 | WP_000665103.1 or (BCERE0018_RS22810 or BCERE0018_RS05940 or WP_000868582.1 or BCERE0018_RS10420) | -
isoheptadecanoyl-CDPdiacylglycerol-serine O-phosphatidyltransferase | CDP-1,2-diisoheptadecanoylglycerol (15-methyl-hexadecanoyl, iso-C17) + L-serine -> CMP + H+ + Phosphatidylserine (15-methyl-hexadecanoyl, iso-C17) | cytosol | 2.7.8.8 | WP_000008338.1 or WP_000483080.1 or BCERE0018_RS06585 or WP_000285417.1 or BCERE0018_RS28000 or BCERE0018_RS16245 | -
isoheptadecanoyl-phosphatidylserine decarboxylase | H+ + Phosphatidylserine (15-methyl-hexadecanoyl, iso-C17) -> CO2 + Phosphatidylethanolamine (15-methyl-hexadecanoyl, iso-C17) | cytosol | 4.1.1.65 | WP_001255003.1 or BCERE0018_RS20745 | -
isoheptadecanoyl-phosphatidic acid phosphatase | H2O + 1,2-diisoheptadecanoyl-sn-glycerol 3-phosphate (15-methyl-hexadecanoyl, iso-C17) -> 1,2-Diisoheptadecanoyl-sn-glycerol + phosphate | cytosol | 3.1.3.4 | - | -
isoheptadecanoyl-Diacylglycerol kinase | 1,2-Diisoheptadecanoyl-sn-glycerol + ATP -> ADP + H+ + 1,2-diisoheptadecanoyl-sn-glycerol 3-phosphate (15-methyl-hexadecanoyl, iso-C17) | cytosol | 2.7.1.107 | WP_000715464.1 or WP_000977679.1 or BCERE0018_RS20555 or WP_000085779.1 | -
glycerol-3-phosphate cytidylyltransferase | CTP + Glycerol 3-phosphate + H+ -> CDPglycerol + Diphosphate | cytosol | 2.7.7.39 | - | -
Glycerol-3-Phosphate Dehydrogenase (NAD) | Glycerol 3-phosphate + NAD+ <-> Dihydroxyacetone phosphate + H+ + NADH | cytosol | 1.1.1.94 | BCERE0018_RS07030 or BCERE0018_RS07030 | -
Alkaline Phosphatase | Dihydroxyacetone phosphate + H2O -> glycerone + phosphate | cytosol | 3.1.3.1 | WP_000347517.1 or WP_000935913.1 or BCERE0018_RS20785 or WP_002041615.1 or BCERE0018_RS13870 or WP_000434875.1 or WP_000454754.1 or WP_000880691.1 or WP_000714912.1 or WP_000418943.1 or WP_000435017.1 | -
Acyl-CoA:glycerone-phosphate O-acyltransferase | Acyl coenzyme A + Dihydroxyacetone phosphate <-> 1-acylglycerone 3-phosphate(2-) + CoA + H+ | cytosol | - | WP_001121533.1 or BCERE0018_RS25750 | -
glycerol-3-phosphate dehydrogenase (NADP) | Glycerol 3-phosphate + NADP+ -> Dihydroxyacetone phosphate + H+ + NADPH | cytosol | 1.1.1.94 | BCERE0018_RS07030 or BCERE0018_RS07030 | -
glycerol-3-phosphate dehydrogenase (ubiquinone-8) | Glycerol 3-phosphate + Ubiquinone-8 -> Dihydroxyacetone phosphate + Ubiquinol-8 | cytosol | 1.1.99.5 | WP_000672831.1 | -
glycerol-3-phosphate dehydrogenase (menaquinone-8) | Glycerol 3-phosphate + Menaquinone 8 -> Dihydroxyacetone phosphate + Menaquinol 8 | cytosol | 1.1.99.5 | BCERE0018_RS04755 | -
glycerol-3-phosphate dehydrogenase (demethylmenaquinone-8) | 2-Demethylmenaquinone 8 + Glycerol 3-phosphate -> 2-Demethylmenaquinol 8 + Dihydroxyacetone phosphate | cytosol | 1.1.99.5 | BCERE0018_RS04755 | -
glycerol 3 phosphate dehydrogenase FAD irreversible | FAD + Glycerol 3-phosphate -> Dihydroxyacetone phosphate + FADH2 | cytosol | - | BCERE0018_RS04755 or WP_000672831.1 | -
Phosphatidylserine syntase (n-C14:0) | CDP-1,2-ditetradecanoylglycerol + L-serine -> CMP + H+ + phosphatidylserine (ditetradecanoyl, n-C14:0) | cytosol | 2.7.8.8 | WP_000285417.1 or BCERE0018_RS28000 or BCERE0018_RS16245 or WP_000008338.1 or BCERE0018_RS06585 or WP_000483080.1 | -
Phosphatidylserine decarboxylase (n-C14:0) | H+ + phosphatidylserine (ditetradecanoyl, n-C14:0) -> CO2 + phosphatidylethanolamine (ditetradecanoyl, n-C14:0) | cytosol | 4.1.1.65 | WP_001255003.1 or BCERE0018_RS20745 | -
anteisopentadecanoyl-UDP-glucosyltransferase (monoglucosyl) | 1,2-Dianteisopentadecanoyl-sn-glycerol + UDPglucose <-> H+ + Monoglucosyl-1,2 dianteisopentadecanoylglycerol + UDP | cytosol | - | BCERE0018_RS01955 | -
anteisopentadecanoyl-UDP-glucosyltransferase (diglucosyl) | Monoglucosyl-1,2 dianteisopentadecanoylglycerol + UDPglucose <-> Diglucosyl-1,2 dianteisopentadecanoylglycerol + H+ + UDP | cytosol | - | BCERE0018_RS01955 | -
apolipoprotein N acyl transferase | Acetyl-CoA + H2O + 2,3,4,5-Tetrahydrodipicolinate <-> N Acetyl L 2 amino 6 oxopimelate + CoA | cytosol | 2.3.1.- | 526982.3.5187.peg | -
6-carboxyhexanoate-CoA ligase | ATP + CoA + Pimelate -> AMP + Pimeloyl-CoA + Diphosphate | cytosol | 6.2.1.14 | - | -
CTP:D-fructose-6-phosphate 1-phosphotransferase | CTP + D-Fructose 6-phosphate <-> CDP + D-Fructose 1,6-bisphosphate + H+ | cytosol | - | WP_000148218.1 or BCERE0018_RS00050 or BCERE0018_RS00045 | -
1,2-Diacyl-3-beta-D-galactosyl-sn-glycerol acylhydrolase | D-Galactosyldiacylglycerol + 2 H2O <-> Galactosylglycerol + 2 R total + 2 H+ | cytosol | - | BCERE0018_RS11785 | -
diacylglycerol kinase (n-C12:0) | 1,2-Diacyl-sn-glycerol (didodecanoyl, n-C12:0) + ATP -> ADP + H+ + 1,2-didodecanoyl-sn-glycerol 3-phosphate | cytosol | 2.7.1.107 | BCERE0018_RS20555 or WP_000085779.1 or WP_000715464.1 or WP_000977679.1 | -
diacylglycerol kinase (n-C14:0) | 1,2-Diacyl-sn-glycerol (ditetradecanoyl, n-C14:0) + ATP -> ADP + H+ + 1,2-ditetradecanoyl-sn-glycerol 3-phosphate | cytosol | 2.7.1.107 | BCERE0018_RS20555 or WP_000085779.1 or WP_000715464.1 or WP_000977679.1 | -
diacylglycerol kinase (n-C14:1) | 1,2-Diacyl-sn-glycerol (ditetradec-7-enoyl, n-C14:1) + ATP -> ADP + H+ + 1,2-ditetradec-7-enoyl-sn-glycerol 3-phosphate | cytosol | 2.7.1.107 | WP_000085779.1 or BCERE0018_RS20555 or WP_000977679.1 or WP_000715464.1 | -
diacylglycerol kinase (n-C16:0) | 1,2-Diacyl-sn-glycerol (dihexadecanoyl, n-C16:0) + ATP -> ADP + H+ + 1,2-dihexadecanoyl-sn-glycerol 3-phosphate | cytosol | 2.7.1.107 | BCERE0018_RS20555 or WP_000085779.1 or WP_000715464.1 or WP_000977679.1 | -
diacylglycerol kinase (n-C16:1) | 1,2-Diacyl-sn-glycerol (dihexadec-9-enoyl, n-C16:1) + ATP -> ADP + H+ + 1,2-dihexadec-9-enoyl-sn-glycerol 3-phosphate | cytosol | 2.7.1.107 | BCERE0018_RS20555 or WP_000085779.1 or WP_000715464.1 or WP_000977679.1 | -
diacylglycerol kinase (n-C18:1) | 1,2-Diacyl-sn-glycerol (dioctadec-11-enoyl, n-C18:1) + ATP -> ADP + H+ + 1,2-dioctadec-11-enoyl-sn-glycerol 3-phosphate | cytosol | 2.7.1.107 | WP_000085779.1 or BCERE0018_RS20555 or WP_000977679.1 or WP_000715464.1 | -
Ethanolamine-Phosphate Cytidylyltransferase | (2-Aminoethyl)phosphonate + CTP + H+ -> CMP-2-aminoethylphosphonate + Diphosphate | cytosol | 2.7.7.14 | BCERE0018_RS20715 | -
Glycerophosphodiester Phosphodiesterase (Glycerophosphocholine) | sn-Glycero-3-phosphocholine + H2O -> Choline + Glycerol 3-phosphate + H+ | cytosol | 3.1.4.2, 3.1.4.46 | (BCERE0018_RS25905 or BCERE0018_RS19880 or WP_001164716.1 or WP_000725659.1 or BCERE0018_RS02730 or WP_001226343.1) or (BCERE0018_RS16175 or BCERE0018_RS12285) | -
Choline dehydrogenase (NADP) | Choline + NADP+ <-> betaine aldehyde + H+ + NADPH | cytosol | - | WP_001214238.1 or WP_000644507.1 or BCERE0018_RS20900 or WP_000438849.1 or BCERE0018_RS12200 or WP_000645272.1 or BCERE0018_RS10220 | -
Phosphatidylcholine:Sterol O-Acyltransferase | cholesterol + Phosphatidylcholine -> lysophosphatidylcholine + cholesterol ester | cytosol | 2.3.1.43 | BCERE0018_RS19620 or WP_001077297.1 | -
Lysolecithin 2,3-acylmutase | 2-Acyl-Sn-Glycero-3-Phosphocholine <-> lysophosphatidylcholine | cytosol | - | BCERE0018_RS00795 or WP_000521476.1 | -
Lysoplasmalogen Ethanolamine Phosphohydrolase | 1-(1-Alkenyl)-Sn-Glycero-3-Phosphoethanolamine + H2O -> 1-(1-Alkenyl)-Sn-Glycerol + O-phosphonatoethanaminium(1-) + H+ | cytosol | 3.1.4.38 | WP_000676804.1 | -
Phosphoethanolamine Cytidyltransferase | CTP + O-phosphonatoethanaminium(1-) + H+ -> CDP-ethanolamine(1-) + Diphosphate | cytosol | 2.7.7.14 | BCERE0018_RS20715 | -
Alkyl Acylglycerol Phosphoethanolamine Transferase | 1-alkyl 2-acylglycerol + CDP-ethanolamine(1-) + H+ -> 1-alkyl 2-acylglycerol 3-phosphoethanolamine + CMP + H2O | cytosol | - | WP_000893060.1 or BCERE0018_RS18555 | -
anteisopentadecanoyl-Diacylglycerol kinase | 1,2-Dianteisopentadecanoyl-sn-glycerol + ATP -> ADP + H+ + 1,2-dianteisopentadecanoyl-sn-glycerol 3-phosphate (12-methyl-tetradecanoyl, anteiso-C15) | cytosol | 2.7.1.107 | WP_000977679.1 or WP_000715464.1 or WP_000085779.1 or BCERE0018_RS20555 | -
isohexadecanoyl-Diacylglycerol kinase | 1,2-Diisohexadecanoyl-sn-glycerol + ATP -> ADP + H+ + 1,2-diisohexadecanoyl-sn-glycerol 3-phosphate (14-methyl-pentadecanoyl, iso-C16) | cytosol | 2.7.1.107 | WP_000715464.1 or WP_000977679.1 or BCERE0018_RS20555 or WP_000085779.1 | -
isopentadecanoyl-Diacylglycerol kinase | 1,2-Diisopentadecanoyl-sn-glycerol + ATP -> ADP + H+ + 1,2-diisopentadecanoyl-sn-glycerol 3-phosphate (13-methyl-tetradecanoyl, iso-C15) | cytosol | 2.7.1.107 | WP_000977679.1 or WP_000715464.1 or WP_000085779.1 or BCERE0018_RS20555 | -
isotetradecanoyl-Diacylglycerol kinase | 1,2-Diisotetradecanoyl-sn-glycerol + ATP -> ADP + H+ + 1,2-diisotetradecanoyl-sn-glycerol 3-phosphate (12-methyl-tridecanoyl, iso-C14) | cytosol | 2.7.1.107 | WP_000085779.1 or BCERE0018_RS20555 or WP_000977679.1 or WP_000715464.1 | -
Lysophospholipase L1 (2-acylglycerophosphoethanolamine, n-C12:0) | 1-Acyl-sn-glycero-3-phosphoethanolamine (n-C12:0) + H2O -> laurate + sn-Glycero-3-phosphoethanolamine + H+ | cytosol | 3.1.1.5 | BCERE0018_RS08480 or BCERE0018_RS22800 | -
Glycerophosphodiester phosphodiesterase (Glycerophosphoethanolamine) | sn-Glycero-3-phosphoethanolamine + H2O -> Ethanolamine + Glycerol 3-phosphate + H+ | cytosol | 3.1.4.46 | (WP_000725659.1 or BCERE0018_RS02730 or WP_001226343.1 or BCERE0018_RS25905 or BCERE0018_RS19880 or WP_001164716.1) or (BCERE0018_RS12285 or BCERE0018_RS16175) | -
Lysophospholipase L1 (2-acylglycerophosphoethanolamine, n-C14:0) | 1-Acyl-sn-glycero-3-phosphoethanolamine (n-C14:0) + H2O -> sn-Glycero-3-phosphoethanolamine + H+ + tetradecanoate (n-C14:0) | cytosol | 3.1.1.5 | BCERE0018_RS22800 or BCERE0018_RS08480 | -
Lysophospholipase L1 (2-acylglycerophosphoethanolamine, n-C14:1) | 1-Acyl-sn-glycero-3-phosphoethanolamine (n-C14:1) + H2O -> sn-Glycero-3-phosphoethanolamine + H+ + tetradecenoate (n-C14:1) | cytosol | 3.1.1.5 | BCERE0018_RS08480 or BCERE0018_RS22800 | -
Lysophospholipase L1 (2-acylglycerophosphoethanolamine, n-C16:0) | 1-Acyl-sn-glycero-3-phosphoethanolamine (n-C16:0) + H2O -> sn-Glycero-3-phosphoethanolamine + H+ + Hexadecanoate (n-C16:0) | cytosol | 3.1.1.5 | BCERE0018_RS08480 or BCERE0018_RS22800 | -
Lysophospholipase L1 (2-acylglycerophosphoethanolamine, n-C16:1) | 1-Acyl-sn-glycero-3-phosphoethanolamine (n-C16:1) + H2O -> sn-Glycero-3-phosphoethanolamine + H+ + Hexadecenoate (n-C16:1) | cytosol | 3.1.1.5 | BCERE0018_RS22800 or BCERE0018_RS08480 | -
Lysophospholipase L1 (2-acylglycerophosphoethanolamine, n-C18:0) | 1-Acyl-sn-glycero-3-phosphoethanolamine (n-C18:0) + H2O -> sn-Glycero-3-phosphoethanolamine + H+ + octadecanoate (n-C18:0) | cytosol | 3.1.1.5 | BCERE0018_RS08480 or BCERE0018_RS22800 | -
Lysophospholipase L1 (2-acylglycerophosphoethanolamine, n-C18:1) | 1-Acyl-sn-glycero-3-phosphoethanolamine (n-C18:1) + H2O -> sn-Glycero-3-phosphoethanolamine + H+ + octadecenoate (n-C18:1) | cytosol | 3.1.1.5 | BCERE0018_RS22800 or BCERE0018_RS08480 | -
Lysophospholipase L1 (2-acylglycerophosphoglycerol, n-C12:0) | 1-Acyl-sn-glycero-3-phosphoglycerol (n-C12:0) + H2O -> laurate + Glycerophosphoglycerol + H+ | cytosol | 3.1.1.5 | BCERE0018_RS22800 or BCERE0018_RS08480 | -
Glycerophosphodiester phosphodiesterase (Glycerophosphoglycerol) | Glycerophosphoglycerol + H2O -> Glycerol 3-phosphate + Glycerol + H+ | cytosol | 3.1.4.46 | (BCERE0018_RS19880 or BCERE0018_RS25905 or WP_001164716.1 or WP_001226343.1 or BCERE0018_RS02730 or WP_000725659.1) or (BCERE0018_RS16175 or BCERE0018_RS12285) | -
Lysophospholipase L1 (2-acylglycerophosphoglycerol, n-C14:0) | 1-Acyl-sn-glycero-3-phosphoglycerol (n-C14:0) + H2O -> Glycerophosphoglycerol + H+ + tetradecanoate (n-C14:0) | cytosol | 3.1.1.5 | BCERE0018_RS08480 or BCERE0018_RS22800 | -
Lysophospholipase L1 (2-acylglycerophosphoglycerol, n-C14:1) | 1-Acyl-sn-glycero-3-phosphoglycerol (n-C14:1) + H2O -> Glycerophosphoglycerol + H+ + tetradecenoate (n-C14:1) | cytosol | 3.1.1.5 | BCERE0018_RS08480 or BCERE0018_RS22800 | -
Lysophospholipase L1 (2-acylglycerophosphoglycerol, n-C16:0) | 1-Acyl-sn-glycero-3-phosphoglycerol (n-C16:0) + H2O -> Glycerophosphoglycerol + H+ + Hexadecanoate (n-C16:0) | cytosol | 3.1.1.5 | BCERE0018_RS22800 or BCERE0018_RS08480 | -
Lysophospholipase L1 (2-acylglycerophosphoglycerol, n-C16:1) | 1-Acyl-sn-glycero-3-phosphoglycerol (n-C16:1) + H2O -> Glycerophosphoglycerol + H+ + Hexadecenoate (n-C16:1) | cytosol | 3.1.1.5 | BCERE0018_RS08480 or BCERE0018_RS22800 | -
Lysophospholipase L1 (2-acylglycerophosphoglycerol, n-C18:0) | 1-Acyl-sn-glycero-3-phosphoglycerol (n-C18:0) + H2O -> Glycerophosphoglycerol + H+ + octadecanoate (n-C18:0) | cytosol | 3.1.1.5 | BCERE0018_RS08480 or BCERE0018_RS22800 | -
Lysophospholipase L1 (2-acylglycerophosphoglycerol, n-C18:1) | 1-Acyl-sn-glycero-3-phosphoglycerol (n-C18:1) + H2O -> Glycerophosphoglycerol + H+ + octadecenoate (n-C18:1) | cytosol | 3.1.1.5 | BCERE0018_RS08480 or BCERE0018_RS22800 | -
Lysophospholipase L2 (2-acylglycerophosphotidate, n-C12:0) | 2-dodecanoyl-sn-glycerol 3-phosphate + H2O -> laurate + Glycerol 3-phosphate + 2 H+ | cytosol | 3.1.1.5 | BCERE0018_RS08480 or BCERE0018_RS22800 | -
Lysophospholipase L2 (2-acylglycerophosphotidate, n-C14:0) | 2-tetradecanoyl-sn-glycerol 3-phosphate + H2O -> Glycerol 3-phosphate + 2 H+ + tetradecanoate (n-C14:0) | cytosol | 3.1.1.5 | BCERE0018_RS22800 or BCERE0018_RS08480 | -
Lysophospholipase L2 (2-acylglycerophosphotidate, n-C14:1) | 2-tetradec-7-enoyl-sn-glycerol 3-phosphate + H2O -> Glycerol 3-phosphate + 2 H+ + tetradecenoate (n-C14:1) | cytosol | 3.1.1.5 | BCERE0018_RS22800 or BCERE0018_RS08480 | -
Lysophospholipase L2 (2-acylglycerophosphotidate, n-C16:0) | 2-hexadecanoyl-sn-glycerol 3-phosphate + H2O -> Glycerol 3-phosphate + 2 H+ + Hexadecanoate (n-C16:0) | cytosol | 3.1.1.5 | BCERE0018_RS22800 or BCERE0018_RS08480 | -
Lysophospholipase L2 (2-acylglycerophosphotidate, n-C16:1) | 2-hexadec-9-enoyl-sn-glycerol 3-phosphate + H2O -> Glycerol 3-phosphate + 2 H+ + Hexadecenoate (n-C16:1) | cytosol | 3.1.1.5 | BCERE0018_RS22800 or BCERE0018_RS08480 | -
Lysophospholipase L2 (2-acylglycerophosphotidate, n-C18:0) | 2-octadecanoyl-sn-glycerol 3-phosphate + H2O -> Glycerol 3-phosphate + 2 H+ + octadecanoate (n-C18:0) | cytosol | 3.1.1.5 | BCERE0018_RS22800 or BCERE0018_RS08480 | -
Lysophospholipase L2 (2-acylglycerophosphotidate, n-C18:1) | 2-octadec-11-enoyl-sn-glycerol 3-phosphate + H2O -> Glycerol 3-phosphate + 2 H+ + octadecenoate (n-C18:1) | cytosol | 3.1.1.5 | BCERE0018_RS22800 or BCERE0018_RS08480 | -
Lysophospholipase L2 (2-acylglycerophosphoethanolamine, n-C12:0) | 2-Acyl-sn-glycero-3-phosphoethanolamine (n-C12:0) + H2O -> laurate + sn-Glycero-3-phosphoethanolamine + H+ | cytosol | 3.1.1.5 | BCERE0018_RS22800 or BCERE0018_RS08480 | -
Lysophospholipase L2 (2-acylglycerophosphoethanolamine, n-C14:0) | 2-Acyl-sn-glycero-3-phosphoethanolamine (n-C14:0) + H2O -> sn-Glycero-3-phosphoethanolamine + H+ + tetradecanoate (n-C14:0) | cytosol | 3.1.1.5 | BCERE0018_RS22800 or BCERE0018_RS08480 | -
Lysophospholipase L2 (2-acylglycerophosphoethanolamine, n-C14:1) | 2-Acyl-sn-glycero-3-phosphoethanolamine (n-C14:1) + H2O -> sn-Glycero-3-phosphoethanolamine + H+ + tetradecenoate (n-C14:1) | cytosol | 3.1.1.5 | BCERE0018_RS08480 or BCERE0018_RS22800 | -
Lysophospholipase L2 (2-acylglycerophosphoethanolamine, n-C16:0) | 2-Acyl-sn-glycero-3-phosphoethanolamine (n-C16:0) + H2O -> sn-Glycero-3-phosphoethanolamine + H+ + Hexadecanoate (n-C16:0) | cytosol | 3.1.1.5 | BCERE0018_RS08480 or BCERE0018_RS22800 | -
Lysophospholipase L2 (2-acylglycerophosphoethanolamine, n-C16:1) | 2-Acyl-sn-glycero-3-phosphoethanolamine (n-C16:1) + H2O -> sn-Glycero-3-phosphoethanolamine + H+ + Hexadecenoate (n-C16:1) | cytosol | 3.1.1.5 | BCERE0018_RS22800 or BCERE0018_RS08480 | -
Lysophospholipase L2 (2-acylglycerophosphoethanolamine, n-C18:0) | 2-Acyl-sn-glycero-3-phosphoethanolamine (n-C18:0) + H2O -> sn-Glycero-3-phosphoethanolamine + H+ + octadecanoate (n-C18:0) | cytosol | 3.1.1.5 | BCERE0018_RS08480 or BCERE0018_RS22800 | -
Lysophospholipase L2 (2-acylglycerophosphoethanolamine, n-C18:1) | 2-Acyl-sn-glycero-3-phosphoethanolamine (n-C18:1) + H2O -> sn-Glycero-3-phosphoethanolamine + H+ + octadecenoate (n-C18:1) | cytosol | 3.1.1.5 | BCERE0018_RS22800 or BCERE0018_RS08480 | -
Lysophospholipase L2 (2-acylglycerophosphoglycerol, n-C12:0) | 2-Acyl-sn-glycero-3-phosphoglycerol (n-C12:0) + H2O -> laurate + Glycerophosphoglycerol + H+ | cytosol | 3.1.1.5 | BCERE0018_RS08480 or BCERE0018_RS22800 | -
Lysophospholipase L2 (2-acylglycerophosphoglycerol, n-C14:0) | 2-Acyl-sn-glycero-3-phosphoglycerol (n-C14:0) + H2O -> Glycerophosphoglycerol + H+ + tetradecanoate (n-C14:0) | cytosol | 3.1.1.5 | BCERE0018_RS08480 or BCERE0018_RS22800 | -
Lysophospholipase L2 (2-acylglycerophosphoglycerol, n-C14:1) | 2-Acyl-sn-glycero-3-phosphoglycerol (n-C14:1) + H2O -> Glycerophosphoglycerol + H+ + tetradecenoate (n-C14:1) | cytosol | 3.1.1.5 | BCERE0018_RS22800 or BCERE0018_RS08480 | -
Lysophospholipase L2 (2-acylglycerophosphoglycerol, n-C16:0) | 2-Acyl-sn-glycero-3-phosphoglycerol (n-C16:0) + H2O -> Glycerophosphoglycerol + H+ + Hexadecanoate (n-C16:0) | cytosol | 3.1.1.5 | BCERE0018_RS22800 or BCERE0018_RS08480 | -
Lysophospholipase L2 (2-acylglycerophosphoglycerol, n-C16:1) | 2-Acyl-sn-glycero-3-phosphoglycerol (n-C16:1) + H2O -> Glycerophosphoglycerol + H+ + Hexadecenoate (n-C16:1) | cytosol | 3.1.1.5 | BCERE0018_RS08480 or BCERE0018_RS22800 | -
Lysophospholipase L2 (2-acylglycerophosphoglycerol, n-C18:0) | 2-Acyl-sn-glycero-3-phosphoglycerol (n-C18:0) + H2O -> Glycerophosphoglycerol + H+ + octadecanoate (n-C18:0) | cytosol | 3.1.1.5 | BCERE0018_RS22800 or BCERE0018_RS08480 | -
Lysophospholipase L2 (2-acylglycerophosphoglycerol, n-C18:1) | 2-Acyl-sn-glycero-3-phosphoglycerol (n-C18:1) + H2O -> Glycerophosphoglycerol + H+ + octadecenoate (n-C18:1) | cytosol | 3.1.1.5 | BCERE0018_RS22800 or BCERE0018_RS08480 | -
CTP:N-methylethanolamine-phosphate cytidylyltransferase | N-methylethanolaminium phosphate(1-) + CTP + H+ <-> CDP-N-methylethanolamine + Diphosphate | cytosol | - | WP_000288284.1 or BCERE0018_RS00685 | -

Subsystem: Glycerophospholipid metabolism